Reactions with no subsystem in Caldibacillus thermoamylovorans
Subsystem of Bacillus_thermoamylovorans (opencobra/cobratoolbox), a genome-scale metabolic model of Caldibacillus thermoamylovorans. It holds 1 reaction.

1. biomass092
   41.257 proton + 0.0079397 Nicotinamide adenine dinucleotide phosphate + 0.26101 L-glutamate(1-) + 41.2914 ATP + 0.0079397 2-Demethylmenaquinone 8 + 0.0079397 Nicotinamide adenine dinucleotide + 0.0079397 acyl carrier protein + 0.0079397 Coenzyme A + 0.0079397 Thiamine diphosphate + 0.40933 Glycine + 0.042403 GTP + 0.0079397 Flavin adenine dinucleotide oxidized + 0.26101 L-glutamine + 0.0079397 S-Adenosyl-L-methionine + 0.0079397 Adenosylcobalamin + 0.14833 L-aspartate(1-) + 0.0079397 Putrescine + 0.0079397 10-Formyltetrahydrofolate + 0.0079397 5,6,7,8-Tetrahydrofolate + 0.26756 L-alanine + 0.081948 L-histidine + 0.34746 L-leucine + 0.18684 L-threonine + 0.056954 L-cysteine + 0.1934 L-argininium(1+) + 0.14833 L-asparagine + 0.1135 L-methionine + 0.0079397 calcium(2+) + 0.0079397 potassium + 0.0085871 Phosphatidylglycerol (dioctadecanoyl, n-C18:0) + 0.0085871 cardiolipin (tetraoctadecanoyl, n-C18:0) + 0.0085871 Phosphatidylglycerol (14-methyl-hexadecanoyl, anteiso-C17) + 0.0085871 cardiolipin (14-methyl-hexadecanoyl, anteiso-C17) + 0.0085871 Phosphatidylglycerol (15-methyl-hexadecanoyl, iso-C17) + 0.0085871 cardiolipin (15-methyl-hexadecanoyl, iso-C17) + 0.0079397 Co2+ + 0.028225 UTP + 0.026124 CTP + 0.21675 L-serine + 0.0079397 Ubiquinone-8 + 0.0079397 Menaquinone 8 + 0.0079397 Cu2+ + 0.3237 L-lysinium(1+) + 0.01002 dCTP + 0.0079397 Fe2+ + 0.0079397 Protoheme + 0.0079397 Fe3+ + 0.0079397 Riboflavin + 0.016857 dTTP + 0.0079397 Reduced glutathione + 0.016857 dATP + 0.17619 L-phenylalanine + 0.16103 L-proline + 0.11104 L-tyrosine + 0.27043 L-isoleucine + 0.30772 L-valine + 0.0079397 5-Methyltetrahydrofolate + 0.0079397 magnesium + 0.0079397 Mn2+ + 0.01002 dGTP + 0.0079397 Pyridoxal 5'-phosphate + 0.0018061 Undecaprenyl diphosphate + 0.0018061 Peptidoglycan polymer (n subunits) + 0.0085871 phosphatidylethanolamine (dioctadecanoyl, n-C18:0) + 0.0085871 Phosphatidylethanolamine (14-methyl-hexadecanoyl, anteiso-C17) + 0.0085871 Phosphatidylethanolamine (15-methyl-hexadecanoyl, iso-C17) + 0.0079397 sulfate + 0.0079397 Siroheme + 0.0079397 Spermidine + 0.0018061 Stearoyllipoteichoic acid (n=24), linked, unsubstituted + 0.0018061 Anteisoheptadecanoyllipoteichoic acid (n=24), linked, unsubstituted + 0.0018061 Isoheptadecanoyllipoteichoic acid (n=24), linked, unsubstituted + 0.0018061 Stearoyllipoteichoic acid (n=24), linked, glucose substituted + 0.0018061 Anteisoheptadecanoyllipoteichoic acid (n=24), linked, glucose substituted + 0.0018061 Isoheptadecanoyllipoteichoic acid (n=24), linked, glucose substituted + 0.0018061 Stearoyllipoteichoic acid (n=24), linked, D-alanine substituted + 0.0018061 Anteisoheptadecanoyllipoteichoic acid (n=24), linked, D-alanine substituted + 0.0018061 Isoheptadecanoyllipoteichoic acid (n=24), linked, D-alanine substituted + 0.0018061 minor teichoic acid (acetylgalactosamine glucose phosphate, n=30) + 0.0018061 Stearoyllipoteichoic acid (n=24), linked, N-acetyl-D-glucosamine + 0.0018061 Anteisoheptadecanoyllipoteichoic acid (n=24), linked, N-acetyl-D-glucosamine + 0.0018061 Isoheptadecanoyllipoteichoic acid (n=24), linked, N-acetyl-D-glucosamine + 0.0018061 glycerol teichoic acid (n=45), linked, D-ala substituted + 0.0018061 glycerol teichoic acid (n=45), linked, glucose substituted + 0.0018061 glycerol teichoic acid (n=45), linked, unsubstituted + 0.054496 L-tryptophan + 0.0079397 Zinc + DNA replication + Protein biosynthesis + 0.0079397 Chloride + RNA transcription → 45.354 Water + 41.257 ADP + 41.2491 hydrogenphosphate + 0.1849 Diphosphate + 0.0079397 apoprotein + 0.0079397 Cobinamide + Produced biomass + 0.0079397 5,6-Dimethylbenzimidazole + 0.0072242 Peptidoglycan polymer (n-1 subunits)  (cytosol)